One subsystem of AGORA2 Escherichia coli PA35, a genome-scale metabolic model of Escherichia coli PA35, version 2.01: 10 reactions and 10 genes.

reaction | equation | compartment | EC | gene rule | PMID
acetyl-CoA C-acyltransferase (butanoyl-CoA) (r) | Acetyl-CoA + Butanoyl-CoA ⇌ 3-Oxohexanoyl-CoA + CoA | cytosol | 2.3.1.16 | (BC24_RS09595 or BC24_RS02060) or (BC24_RS02060 or BC24_RS09595 or BC24_RS07040) | -
acetyl-CoA C-acyltransferase (hexanoyl-CoA) (r) | Acetyl-CoA + Hexanoyl-CoA (n-C6:0CoA) ⇌ 3-Oxooctanoyl-CoA + CoA | cytosol | 2.3.1.16 | BC24_RS02060 or BC24_RS09595 | -
acetyl-CoA C-acyltransferase (octanoyl-CoA) (r) | Acetyl-CoA + Octanoyl-CoA (n-C8:0CoA) ⇌ 3-Oxodecanoyl-CoA + CoA | cytosol | 2.3.1.16 | BC24_RS02060 or BC24_RS09595 | -
acetyl-CoA C-acyltransferase (decanoyl-CoA) (r) | Acetyl-CoA + Decanoyl-CoA (n-C10:0CoA) ⇌ 3-Oxododecanoyl-CoA + CoA | cytosol | 2.3.1.16 | BC24_RS09595 or BC24_RS02060 | -
acetyl-CoA C-acyltransferase (dodecanoyl-CoA) (r) | Acetyl-CoA + Dodecanoyl-CoA (n-C12:0CoA) ⇌ 3-Oxotetradecanoyl-CoA + CoA | cytosol | 2.3.1.16 | BC24_RS02060 or BC24_RS09595 | -
acetyl-CoA C-acyltransferase (tetradecanoyl-CoA) (r) | Acetyl-CoA + Tetradecanoyl-CoA (n-C14:0CoA) ⇌ 3-oxopalmitoyl-CoA(4-) + CoA | cytosol | 2.3.1.16 | BC24_RS02060 or BC24_RS09595 | -
Acetyl Coenzyme A Acp Transacylase | acyl carrier protein + Acetyl-CoA ⇌ Acetyl-ACP + CoA | cytosol | 2.3.1.38 | BC24_RS16270 and (BC24_RS17020 or BC24_RS16250) | -
Butyrobetainyl-CoA conversion to crotonobetainyl-CoA | gamma-butyrobetainyl-CoA + NAD+ ⇌ crotonobetainyl-CoA + H+ + NADH | cytosol | - | - | -
crotonobetainyl-CoA: carnitine CoA transferase | L-Carnitine + crotonobetainyl-CoA ⇌ L-Carnitinyl-CoA + crotonobetaine | cytosol | 2.8.3.21 | BC24_RS22370 | -
Malonyl Coenzyme A-Acp Transacylase | acyl carrier protein + Malonyl-CoA ⇌ CoA + Malonyl-[acyl-carrier protein] | cytosol | 2.3.1.85 | BC24_RS28595 or BC24_RS16265 or BC24_RS17015 | -

Subsystem: Fatty acid oxidation